Gut microbiome atlas model msp_0115c: phytyl diphosphate biosynthesis
Organism: Lachnoclostridium phytofermentans 2 (metagenomic species pangenome msp_0115c)
3 reactions.
The model file names no subsystems; reactions are grouped by the subsystem or pathway that their identifiers have in BiGG, VMH, KEGG or MetaCyc, so a group may be only a fragment of its pathway.

- NADPH + H+ + Geranylgeranyl diphosphate => NADP + Dihydrogeranylgeranyl diphosphate in the cytosol. dihydrogeranylgeranyl-diphosphate:NADP+ oxidoreductase (EC 1.3.1.-), no gene assigned.
- NADPH + H+ + Dihydrogeranylgeranyl diphosphate <=> NADP + Tetrahydrogeranylgeranyl diphosphate in the cytosol. tetrahydrogeranylgeranyl-diphosphate:NADP+ oxidoreductase (EC 1.3.1.-), no gene assigned.
- NADPH + H+ + Tetrahydrogeranylgeranyl diphosphate <=> NADP + Phytyl diphosphate in the cytosol. phytyl-diphosphate:NADP+ oxidoreductase (EC 1.3.1.-), no gene assigned.